Arginine and proline metabolism in an organism or community that the file does not name
Subsystem of HOT1A3_5OrMore_gapfill_model_SEED_model (wosnat/HOT1A3-model), a genome-scale metabolic model of an organism or community that the file does not name. It holds 18 reactions and 15 genes.
The model file names no subsystems; reactions are grouped by the subsystem or pathway that their identifiers have in BiGG, VMH, KEGG or MetaCyc, so a group may be only a fragment of its pathway.

1. L arginine carboxy lyase agmatine forming (rxn00405_c0), EC 4.1.1.19
   L-Arginine + H+ → CO2 + Agmatine  (cytosol_0)
   Genes: ACZ81_RS18890

2. succinyl-CoA:L-arginine N2-succinyltransferase (rxn00601_c0), EC 2.3.1.109
   L-Arginine + Succinyl-CoA → CoA + H+ + N2-Succinyl-L-arginine  (cytosol_0)
   Genes: ACZ81_RS01900 or ACZ81_RS12165

3. N2-succinyl-L-arginine iminohydrolase (decarboxylating) (rxn02927_c0), EC 2.6.1.69, 3.5.3.23
   2 H2O + 2 H+ + N2-Succinyl-L-arginine → CO2 + 2 NH3 + N2-Succinyl-L-ornithine  (cytosol_0)
   Genes: ACZ81_RS08435

4. L-Proline:NADP+ 5-oxidoreductase (rxn00931_c0), EC 1.5.1.2
   NADP + L-Proline ⇌ NADPH + 2 H+ + 1-Pyrroline-5-carboxylate  (cytosol_0)
   Genes: ACZ81_RS14950

5. L-Proline:NAD+ 5-oxidoreductase (rxn00929_c0), EC 1.5.1.2
   NAD + L-Proline ⇌ NADH + 2 H+ + 1-Pyrroline-5-carboxylate  (cytosol_0)
   Genes: ACZ81_RS14950

6. N-succinyl-L-glutamate 5-semialdehyde:NAD+ oxidoreductase (rxn03422_c0), EC 1.2.1.-, 1.2.1.71
   H2O + NAD + N-Succinyl-L-glutamate 5-semialdehyde → NADH + 2 H+ + N-Succinyl-L-glutamate  (cytosol_0)
   Genes: ACZ81_RS01895

7. N-succinyl-L-glutamate amidohydrolase (rxn00291_c0), EC 3.5.1.96
   H2O + N-Succinyl-L-glutamate ⇌ L-Glutamate + Succinate  (cytosol_0)
   Genes: ACZ81_RS07435

8. ATP:L-glutamate 5-phosphotransferase (rxn00179_c0), EC 2.7.2.11
   ATP + L-Glutamate → ADP + L-Glutamyl 5-phosphate  (cytosol_0)
   Genes: ACZ81_RS19675 or ACZ81_RS09460

9. L glutamate 5 semialdehyde NADP plus 5 oxidoreductase phosphorylating (rxn02373_c0), EC 1.2.1.41
   NADPH + H+ + L-Glutamyl 5-phosphate → NADP + Phosphate + L-Glutamate5-semialdehyde  (cytosol_0)
   Genes: ACZ81_RS09465

10. L-glutamate 5-semialdehyde dehydratase (spontaneous) (rxn02374_c0)
   L-Glutamate5-semialdehyde → H2O + H+ + 1-Pyrroline-5-carboxylate  (cytosol_0)
   Genes: unknown gene

11. L-Ornithine:2-oxo-acid aminotransferase (rxn00467_c0), EC 2.6.1.13
   L-Glutamate + L-Glutamate5-semialdehyde → 2-Oxoglutarate + Ornithine  (cytosol_0)
   Genes: unknown gene

12. Carbamoyl-phosphate:L-ornithine carbamoyltransferase (rxn01019_c0), EC 2.1.3.3
   Ornithine + Carbamoylphosphate → Phosphate + H+ + Citrulline  (cytosol_0)
   Genes: ACZ81_RS02050

13. L ornithine carboxy lyase putrescine forming (rxn00470_c0), EC 4.1.1.17
   H+ + Ornithine → CO2 + Putrescine  (cytosol_0)
   Genes: unknown gene

14. carboxyspermidine NADP plus oxidoreductase (rxn15947_c0), EC 1.5.1.-, 1.5.1.43
   L-Aspartate4-semialdehyde + NADPH + H+ + Putrescine → (2S)-2-amino-5-[(3-aminopropyl)amino]pentanoate + H2O + NADP  (cytosol_0)
   Genes: unknown gene

15. carboxyspermidine carboxy-lyase (spermidine-forming) (rxn15949_c0), EC 4.1.1.-, 4.1.1.96
   H+ + (2S)-2-amino-5-[(3-aminopropyl)amino]pentanoate → CO2 + Spermidine  (cytosol_0)
   Genes: ACZ81_RS15200

16. Acetyl-CoA:L-glutamate N-acetyltransferase (rxn00192_c0), EC 2.3.1.1
   Acetyl-CoA + L-Glutamate → CoA + H+ + N-Acetyl-L-glutamate  (cytosol_0)
   Genes: ACZ81_RS02035

17. ATP:N-acetyl-L-glutamate 5-phosphotransferase (rxn01917_c0), EC 2.7.2.8
   ATP + N-Acetyl-L-glutamate ⇌ ADP + n-acetylglutamyl-phosphate  (cytosol_0)
   Genes: ACZ81_RS02055

18. N acetyl L glutamate 5 semialdehyde NADP plus 5 oxidoreductase phosphrylating (rxn02465_c0), EC 1.2.1.38
   NADPH + H+ + n-acetylglutamyl-phosphate → NADP + Phosphate + 2-Acetamido-5-oxopentanoate  (cytosol_0)
   Genes: ACZ81_RS02060